One subsystem of Path2Models BMID000000142756, a genome-scale metabolic model of Streptococcus suis D9: 1 reaction and 1 gene.
The model assigns no subsystems; reactions are grouped by the KEGG pathway of their KEGG reaction, so a group may be only a fragment of its pathway. Arrows are two-way because the pipeline did not curate directions.

1. butanoyl-CoA:acetyl-CoA C-butanoyltransferase, EC 2.3.1.155, 2.3.1.16, 2.3.1.9
   CoA + 3-oxohexanoyl-CoA <=> acetyl-CoA(4-) + butanoyl-CoA  (intracellular)
   Genes: SSUD9_1649

Subsystem: Fatty acid elongation